Model Exported from COBRA Toolbox (hongzhonglu/yeast_GEM_multi_omics_analysis): C5-branched dibasic acid metabolism
Organism: Saccharomyces cerevisiae S288C
4 reactions and 3 genes.

- ATP + CoA + itaconate ⇌ ADP + itaconyl-CoA + phosphate in the cytoplasm. itaconate-CoA ligase (ADP-forming), encoded by LSC2 [YGR244C] and LSC1 [YOR142W].
- cis-aconitate ⇌ trans-aconitate in the cytoplasm. spontaneous cis-aconitate(3-) to trans-aconitate, no gene assigned.
- cis-aconitate ⇌ trans-aconitate in the cytoplasm. spontaneous cis-aconitate(3-) to trans-aconitate, no gene assigned.
- 4-hydroxy-4-methyl-2-oxoglutarate ⇌ 2 pyruvate in the cytoplasm. 4-hydroxy-4-methyl-2-oxoglutarate pyruvate-lyase (pyruvate-forming), encoded by YER010C. added after new annotation (PR #142)

Genes: LSC2, LSC1, YER010C